One subsystem of SRR9220488.asm1 (Gibbons-Lab/2021_microbiome_course_data), a genome-scale metabolic model of an organism or community that the file does not name: 208 reactions and 296 genes (part 2 of 2).
The model file names no subsystems; reactions are grouped by the subsystem or pathway that their identifiers have in BiGG, VMH, KEGG or MetaCyc, so a group may be only a fragment of its pathway.

103. 3-hydroxyadipyl-CoA dehydrogenase (NAD+), EC 1.1.1.157, 1.1.1.35
   (3S)-3-Hydroxyadipyl-CoA + Nicotinamide adenine dinucleotide ⇌ H+ + Nicotinamide adenine dinucleotide - reduced + 3-Oxoadipyl-CoA  (cytosol)
   Genes: k141_5_9
   Rhea 34851, 34852; KEGG R06941; MetaNetX MNXR100555

104. Acetyl-CoA:acetoacetyl-CoA transferase, EC 2.8.3.8, 2.8.3.9
   Acetoacetate + Acetyl-CoA → Acetoacetyl-CoA + Acetate  (cytosol)
   Genes: k141_381_21 or (k141_475_171 and k141_475_172)
   Rhea 27806, 27807; KEGG R01359; MetaNetX MNXR95193

105. Acetyl-CoA:hexanoate-CoA transferase, EC 2.8.3.8
   Acetyl-CoA + Hexanoate (n-C6:0) → Acetate + Hexanoyl-CoA (n-C6:0CoA)  (cytosol)
   Genes: k141_475_171 and k141_475_172
   MetaNetX MNXR100751

106. Phenylacetyl-CoA thioesterase
   H2O + Phenylacetyl-CoA → Coenzyme A + H+ + Phenylacetic acid  (cytosol)
   Genes: k141_5_10

107. Allantoate amidohydrolase, EC 3.5.3.9
   Allantoate + 2 H2O + 2 H+ → CO2 + 2 Ammonium + (-)-Ureidoglycolate  (cytosol)
   Genes: k141_707_18 or k141_707_19
   Rhea 32279, 32280; MetaNetX MNXR95768

108. Altronate hydrolase, EC 4.2.1.7
   D-Altronate → 2-Dehydro-3-deoxy-D-gluconate + H2O  (cytosol)
   Genes: k141_378_170 or k141_647_14
   Rhea 15957, 15958; KEGG R01540; MetaNetX MNXR138045

109. 2-dehydro-3-deoxygluconokinase, EC 2.7.1.178, 2.7.1.45
   2-Dehydro-3-deoxy-D-gluconate + ATP → 2-Dehydro-3-deoxy-D-gluconate 6-phosphate + ADP + H+  (cytosol)
   Genes: k141_24_6 or k141_299_91 or k141_475_35 or k141_647_16 or k141_680_10
   Rhea 14797, 14798; KEGG R01541; MetaNetX MNXR138209

110. L-fucose isomerase, EC 5.3.1.3
   D Arabinose ⇌ D-Ribulose  (cytosol)
   Genes: k141_86_144
   Rhea 13849, 13850; KEGG R01577; MetaNetX MNXR95909

111. L-arabinose isomerase, EC 5.3.1.4, 5.3.1.5
   L-Arabinose ⇌ L-Ribulose  (cytosol)
   Genes: k141_120_76
   MetaNetX MNXR95922

112. L-ribulokinase (L-ribulose), EC 2.7.1.16
   ATP + L-Ribulose → ADP + H+ + L-Ribulose 5-phosphate  (cytosol)
   Genes: k141_120_75 or k141_316_1 or k141_381_175
   Rhea 22072, 22073; KEGG R02439; MetaNetX MNXR103433

113. L-ribulose-phosphate 4-epimerase, EC 5.1.3.4
   L-Ribulose 5-phosphate ⇌ D-Xylulose 5-phosphate  (cytosol)
   Genes: k141_120_77 or k141_204_6 or k141_267_62 or k141_633_12 or k141_713_11
   Rhea 22368, 22369; KEGG R05850; MetaNetX MNXR103434

114. L-ascorbate 6-phosphate lactonase, EC 3.1.1.-
   L-ascorbate-6-phosphate + H2O → 3-keto-L-gulonate-6-phosphate + H+  (cytosol)
   Genes: k141_267_56
   Rhea 28803, 28804; KEGG R07677; MetaNetX MNXR138067

115. 3-keto-L-gulonate 6-phosphate decarboxylase, EC 4.1.1.85
   3-keto-L-gulonate-6-phosphate + H+ → CO2 + L-Xylulose 5-phosphate  (cytosol)
   Genes: k141_267_60 or k141_633_14
   Rhea 14353, 14354; KEGG R07125; MetaNetX MNXR100935

116. L-xylulose 5-phosphate 3-epimerase, EC 5.-.-.-, 5.1.3.22
   L-Xylulose 5-phosphate → L-Ribulose 5-phosphate  (cytosol)
   Genes: k141_267_61 or k141_633_13
   Rhea 18497, 18498; KEGG R03244; MetaNetX MNXR105224

117. 6-phospho-beta-glucosidase
   6-Phospho-beta-D-glucosyl-(1,4)-D-glucose + H2O → D-Glucose 6-phosphate + D-Glucose  (cytosol)
   Genes: k141_291_65 or k141_381_153 or k141_554_164 or k141_86_57
   MetaNetX MNXR96242

118. 3,5-cyclic-nucleotide phosphodiesterase
   Cyclic diguanosine monophosphate + H2O → 5-Phosphoguanylyl(3->5)guanosine + H+  (cytosol)
   Genes: k141_117_14 or k141_189_21 or k141_241_56 or k141_406_224 or k141_410_56 or k141_475_170 or k141_554_69 or k141_680_13 or k141_680_9
   MetaNetX MNXR96524

119. Cinnamate dioxygenase, EC 1.14.12.19
   Trans-Cinnamate + H+ + Nicotinamide adenine dinucleotide - reduced + O2 → Cis-3-(3-carboxyethenyl)-3,5-cyclohexadiene-1,2-diol + Nicotinamide adenine dinucleotide  (cytosol)
   Genes: k141_406_263 and k141_406_264 and k141_406_265 and k141_406_267
   Rhea 25058, 25059; KEGG R06783; MetaNetX MNXR96722

120. 2,3-dihydroxycinnamate dehydrogenase, EC 1.3.1.87
   Cis-3-(3-carboxyethenyl)-3,5-cyclohexadiene-1,2-diol + Nicotinamide adenine dinucleotide → 2,3-dihydroxicinnamic acid + H+ + Nicotinamide adenine dinucleotide - reduced  (cytosol)
   Genes: k141_406_266
   Rhea 25066, 25067; KEGG R06785; MetaNetX MNXR97378

121. Cytidine hydrolase, EC 3.2.2.3, 3.2.2.8
   Cytidine + H2O → Cytosine + D-Ribose  (cytosol)
   Genes: k141_120_107 or k141_475_113 or k141_591_37
   Rhea 27958, 27959; KEGG R02137; MetaNetX MNXR97040

122. 2,3-diaminopropionate amonnia lyase, EC 4.3.1.15
   2,3-diaminopropionate + H2O + H+ → 2 Ammonium + Pyruvate  (cytosol)
   Genes: k141_291_35
   Rhea 22084, 22085; KEGG R00195; MetaNetX MNXR97138

123. Diacetylchitobiose-6-phosphate hydrolase
   Diacetylchitobiose-6-phosphate + H2O → N-Acetyl-D-glucosamine 6-phosphate + N-Acetyl-D-glucosamine  (cytosol)
   Genes: k141_554_164
   MetaNetX MNXR96671

124. 2,5-diketo-D-gluconate reductase
   2,5-diketo-D-gluconate + H+ + Nicotinamide adenine dinucleotide phosphate - reduced → 2-Dehydro-L-gulonate + Nicotinamide adenine dinucleotide phosphate  (cytosol)
   Genes: k141_209_2 or k141_378_248
   MetaNetX MNXR97489

125. 2-Dehydro-L-gulonate reductase to gluconate (NADH)
   2-Dehydro-L-gulonate + H+ + Nicotinamide adenine dinucleotide - reduced → D-Gluconate + Nicotinamide adenine dinucleotide  (cytosol)
   Genes: k141_633_43
   MetaNetX MNXR94785

126. 2-Dehydro-L-gulonate reductase to gluconate (NADPH)
   2-Dehydro-L-gulonate + H+ + Nicotinamide adenine dinucleotide phosphate - reduced → D-Gluconate + Nicotinamide adenine dinucleotide phosphate  (cytosol)
   Genes: k141_633_43
   MetaNetX MNXR94786

127. 2-dehydro-L-gulonate reductase (NADH)
   2-Dehydro-L-gulonate + H+ + Nicotinamide adenine dinucleotide - reduced → L-Idonate + Nicotinamide adenine dinucleotide  (cytosol)
   Genes: k141_633_43
   MetaNetX MNXR94787

128. 2-dehydro-L-gulonate reductase (NADPH)
   2-Dehydro-L-gulonate + H+ + Nicotinamide adenine dinucleotide phosphate - reduced → L-Idonate + Nicotinamide adenine dinucleotide phosphate  (cytosol)
   Genes: k141_633_43
   MetaNetX MNXR94788

129. 2,5-diketo-D-gluconate reductase (NADH)
   2,5-diketo-D-gluconate + H+ + Nicotinamide adenine dinucleotide - reduced → 5-Dehydro-D-gluconate + Nicotinamide adenine dinucleotide  (cytosol)
   Genes: k141_633_43
   Rhea 30103, 30104; MetaNetX MNXR97490

130. 2,5-diketo-D-gluconate reductase (NADPH), EC 1.1.1.215
   2,5-diketo-D-gluconate + H+ + Nicotinamide adenine dinucleotide phosphate - reduced → 5-Dehydro-D-gluconate + Nicotinamide adenine dinucleotide phosphate  (cytosol)
   Genes: k141_633_43
   Rhea 27634, 27635; KEGG R08879; MetaNetX MNXR97491

131. Deoxyribokinase, EC 2.7.1.15
   ATP + Deoxyribose → 2-Deoxy-D-ribose 5-phosphate + ADP + H+  (cytosol)
   Genes: k141_231_29 or k141_299_91 or k141_406_98
   KEGG R02750; MetaNetX MNXR97781

132. Deoxyribose-phosphate aldolase, EC 4.1.2.4
   2-Deoxy-D-ribose 5-phosphate → Acetaldehyde + Glyceraldehyde 3-phosphate  (cytosol)
   Genes: k141_120_161 or k141_177_6
   Rhea 12821, 12822; KEGG R01066; MetaNetX MNXR97787

133. Phosphopentomutase 2 (deoxyribose), EC 5.4.2.7
   2-Deoxy-D-ribose 1-phosphate ⇌ 2-Deoxy-D-ribose 5-phosphate  (cytosol)
   Genes: k141_120_159
   Rhea 25205, 25206; KEGG R02749; MetaNetX MNXR103116

134. D(-)-tartrate dehydratase, EC 4.2.1.81
   D-tartrate → H2O + Oxaloacetate  (cytosol)
   Genes: k141_381_103 or k141_409_20 or k141_86_109
   Rhea 18289, 18290; KEGG R00340; MetaNetX MNXR97802

135. D-fructose 1-phosphate phosphatase
   D-Fructose 1-phosphate + H2O → D-Fructose + Phosphate  (cytosol)
   Genes: k141_299_40 or k141_393_156 or k141_406_40 or k141_86_36

136. L-fucose isomerase, EC 5.3.1.3
   L-Fucose ⇌ L-fuculose  (cytosol)
   Genes: k141_86_144
   MetaNetX MNXR99468

137. L-fuculokinase, EC 2.7.1.51
   ATP + L-fuculose → ADP + L-Fuculose 1-phosphate + H+  (cytosol)
   Genes: k141_86_145
   Rhea 12376, 12377; KEGG R03241; MetaNetX MNXR99469

138. Beta-fructofuranosidase, EC 3.2.1.26
   H2O + Sucrose 6-phosphate → D-Fructose + D-Glucose 6-phosphate  (cytosol)
   Genes: k141_406_99
   KEGG R03921; MetaNetX MNXR99590

139. Fructose-1-phosphate kinase, EC 2.7.1.56
   ATP + D-Fructose 1-phosphate → ADP + D-Fructose 1,6-bisphosphate + H+  (cytosol)
   Genes: k141_475_119
   Rhea 14213, 14214; MetaNetX MNXR99652

140. Glycerol-2-phosphate phosphatase, EC 3.1.3.19
   Glycerol 2-phosphate + H2O → Glycerol + Phosphate  (cytosol)
   Genes: k141_406_258
   Rhea 13105, 13106; KEGG R01043; MetaNetX MNXR99852

141. Glycerol 2-phosphate phosphatase (periplasmic), EC 3.1.3.19
   Glycerol 2-phosphate + H2O → Glycerol + Phosphate  (periplasm)
   Genes: k141_409_83 or k141_552_10
   Rhea 13105, 13106; KEGG R01043; MetaNetX MNXR99852

142. Galactarate dehydratase, EC 4.2.1.42
   D-Galactarate → 5-Dehydro-4-deoxy-D-glucarate + H2O  (cytosol)
   Genes: k141_378_132 or k141_381_134
   Rhea 16005, 16006; KEGG R05608; MetaNetX MNXR99955

143. 5-dehydro-4-deoxyglucarate aldolase, EC 4.1.2.20
   5-Dehydro-4-deoxy-D-glucarate → 2-Hydroxy-3-oxopropanoate + Pyruvate  (cytosol)
   Genes: k141_378_134
   Rhea 27726, 27727; KEGG R02754; MetaNetX MNXR100219

144. Hydroxypyruvate isomerase, EC 5.3.1.22
   Hydroxypyruvate ⇌ 2-Hydroxy-3-oxopropanoate  (cytosol)
   Genes: k141_707_12
   Rhea 11952, 11953; KEGG R01394; MetaNetX MNXR100692

145. Tartronate semialdehyde reductase, EC 1.1.1.60
   2-Hydroxy-3-oxopropanoate + H+ + Nicotinamide adenine dinucleotide - reduced ⇌ (R)-Glycerate + Nicotinamide adenine dinucleotide  (cytosol)
   Genes: k141_378_135 or k141_707_13
   Rhea 18845, 18846; KEGG R01745; MetaNetX MNXR100682

146. L-galactonate oxidoreductase, EC 1.1.1.
   L-Galactonate + Nicotinamide adenine dinucleotide → H+ + Nicotinamide adenine dinucleotide - reduced + D-Tagaturonate  (cytosol)
   Genes: k141_267_189
   Rhea 30183, 30184; MetaNetX MNXR99956

147. Glucuronate isomerase (D-galacturonate), EC 5.3.1.12
   D-Galacturonate ⇌ D-Tagaturonate  (cytosol)
   Genes: k141_378_169
   KEGG R01983; MetaNetX MNXR100469

148. Tagaturonate reductase, EC 1.1.1.58
   D-Altronate + Nicotinamide adenine dinucleotide ⇌ H+ + Nicotinamide adenine dinucleotide - reduced + D-Tagaturonate  (cytosol)
   Genes: k141_381_165
   Rhea 17813, 17814; KEGG R02555; MetaNetX MNXR104710

149. Galactonate dehydratase, EC 4.2.1.140, 4.2.1.6
   D-Galactonate → 2-Dehydro-3-deoxy-D-galactonate + H2O  (cytosol)
   Genes: k141_299_35
   Rhea 18649, 18650; KEGG R03033; MetaNetX MNXR99957

150. 2-dehydro-3-deoxygalactonokinase, EC 2.7.1.178, 2.7.1.58
   2-Dehydro-3-deoxy-D-galactonate + ATP → 2-Dehydro-3-deoxy-D-galactonate 6-phosphate + ADP + H+  (cytosol)
   Genes: k141_299_37
   Rhea 16525, 16526; KEGG R03387; MetaNetX MNXR97213

151. Aldose-1-epimerase, EC 5.1.3.3
   Beta D-Galactose → D-Galactose  (periplasm)
   Genes: k141_393_226
   Rhea 28675, 28676; MetaNetX MNXR99987

152. A-galactosidase (melibiose), EC 3.2.1.22
   H2O + Melibiose → D-Galactose + D-Glucose  (cytosol)
   Genes: k141_272_2 or k141_393_160 or k141_409_24 or k141_573_11
   MetaNetX MNXR138470

153. Galactokinase, EC 2.7.1.6
   ATP + D-Galactose ⇌ ADP + Alpha-D-Galactose 1-phosphate + H+  (cytosol)
   Genes: k141_204_2 or k141_393_225
   Rhea 13553, 13554; KEGG R01092; MetaNetX MNXR99985

154. Glucarate dehydratase, EC 4.2.1.40
   D-Glucarate → 5-Dehydro-4-deoxy-D-glucarate + H2O  (cytosol)
   Genes: k141_86_129 or k141_86_130
   Rhea 14573, 14574; KEGG R02752; MetaNetX MNXR100220

155. Galactitol-1-phosphate dehydrogenase, EC 1.1.1.251
   Galactitol 1-phosphate + Nicotinamide adenine dinucleotide ⇌ H+ + Nicotinamide adenine dinucleotide - reduced + D-Tagatose 6-phosphate  (cytosol)
   Genes: k141_381_135 or k141_409_88 or k141_475_26 or k141_559_45
   KEGG R05571; MetaNetX MNXR100275

156. Phosphofructokinase, EC 2.7.1.11, 2.7.1.144, 2.7.1.56
   ATP + D-Tagatose 6-phosphate → ADP + H+ + D-Tagatose 1,6-biphosphate  (cytosol)
   Genes: k141_231_68 or k141_475_30 or k141_547_10 or k141_554_175
   Rhea 12420, 12421; KEGG R03236; MetaNetX MNXR102509

157. Glycolate oxidase
   Glycolate + Ubiquinone-8 → Glyoxylate + Ubiquinol-8  (cytosol)
   Genes: k141_378_285 or (k141_378_285 and k141_378_286 and k141_378_287)
   MetaNetX MNXR100339

158. Glycolate oxidase
   Glycolate + Menaquinone 8 → Glyoxylate + Menaquinol 8  (cytosol)
   Genes: k141_378_285 or (k141_378_285 and k141_378_286 and k141_378_287)
   MetaNetX MNXR100340

159. Glycolate oxidase
   2-Demethylmenaquinone 8 + Glycolate → 2-Demethylmenaquinol 8 + Glyoxylate  (cytosol)
   Genes: k141_378_285 or (k141_378_285 and k141_378_286 and k141_378_287)
   MetaNetX MNXR100341

160. 3-phosphohydroxypyruvate phosphatase
   3-Phosphohydroxypyruvate + H2O → Hydroxypyruvate + Phosphate  (cytosol)
   Genes: k141_554_87

161. Hydroxypyruvate reductase (NADH), EC 1.1.1.26, 1.1.1.29, 1.1.1.81
   H+ + Hydroxypyruvate + Nicotinamide adenine dinucleotide - reduced → (R)-Glycerate + Nicotinamide adenine dinucleotide  (cytosol)
   Genes: k141_291_76 or k141_633_43 or k141_644_13 or k141_652_9 or k141_721_3 or k141_78_17
   Rhea 17905, 17906; KEGG R01388; MetaNetX MNXR100325

162. Hydroxypyruvate reductase (NADPH), EC 1.1.1.79, 1.1.1.81
   H+ + Hydroxypyruvate + Nicotinamide adenine dinucleotide phosphate - reduced → (R)-Glycerate + Nicotinamide adenine dinucleotide phosphate  (cytosol)
   Genes: k141_291_76 or k141_633_43 or k141_78_17
   Rhea 18657, 18658; KEGG R01392; MetaNetX MNXR100336

163. Myo-Inositol:oxygen oxidoreductase, EC 1.13.99.1
   Myo-Inositol + O2 ⇌ D-Glucuronate + H2O + H+  (cytosol)
   Genes: k141_380_41
   Rhea 23696, 23697; KEGG R01184; MetaNetX MNXR100839

164. Glucuronate isomerase (D-glucuronate), EC 5.3.1.12
   D-Glucuronate ⇌ D-Fructuronate  (cytosol)
   Genes: k141_378_169
   Rhea 13049, 13050; KEGG R01482; MetaNetX MNXR100468

165. Mannonate oxidoreductase, EC 1.1.1.57
   D-Mannonate + Nicotinamide adenine dinucleotide ⇌ D-Fructuronate + H+ + Nicotinamide adenine dinucleotide - reduced  (cytosol)
   Genes: k141_267_144 or k141_381_137
   Rhea 15729, 15730; KEGG R02454; MetaNetX MNXR101389

166. B-galactosidase, EC 3.2.1.108, 3.2.1.23
   H2O + Lactose → D-Galactose + D-Glucose  (cytosol)
   Genes: k141_175_3 or k141_241_25 or k141_475_78 or k141_596_14
   Rhea 10076, 10077; KEGG R01100, R06114; MetaNetX MNXR101000

167. B-galactosidase, EC 3.2.1.108, 3.2.1.23
   H2O + Lactose → D-Galactose + D-Glucose  (periplasm)
   Genes: k141_475_78
   Rhea 10076, 10077; KEGG R01100, R06114; MetaNetX MNXR101000

168. Lyxose isomerase, EC 5.3.1.-
   L-Lyxose → L-Xylulose  (cytosol)
   Genes: k141_231_55
   KEGG R01906; MetaNetX MNXR138561

169. L-xylulokinase, EC 2.7.1.53
   ATP + L-Xylulose → ADP + H+ + L-Xylulose 5-phosphate  (cytosol)
   Genes: k141_120_75 or k141_633_15
   Rhea 18869, 18870; KEGG R01901; MetaNetX MNXR138925

170. Malate decarboxylating oxidoreductase (decarboxylating), EC 1.1.1.83
   D-Malate + Nicotinamide adenine dinucleotide → CO2 + Nicotinamide adenine dinucleotide - reduced + Pyruvate  (cytosol)
   Genes: k141_554_100
   Rhea 18365, 18366; KEGG R00215; MetaNetX MNXR101339

171. 2-O-alpha-mannosyl-6-phosphate-D-glycerate hydrolase, EC 3.2.1.170
   H2O + 2(alpha-D-Mannosyl-6-phosphate)-D-glycerate → (R)-Glycerate + D-Mannose 6-phosphate  (cytosol)
   KEGG R09645; MetaNetX MNXR101397

172. Mannose 6-phosphate phosphatase
   H2O + D-Mannose 6-phosphate → D-Mannose + Phosphate  (cytosol)
   Genes: k141_299_40 or k141_322_61 or k141_393_156 or k141_554_171
   Rhea 28554, 28555; MetaNetX MNXR101671

173. Hexokinase (D-mannose:ATP), EC 2.7.1.1, 2.7.1.7
   ATP + D-Mannose → ADP + H+ + D-Mannose 6-phosphate  (cytosol)
   Genes: k141_573_3 or k141_654_37
   Rhea 11028, 11029; KEGG R01326; MetaNetX MNXR95795

174. Phosphomannomutase, EC 5.4.2.8
   D-Mannose 1-phosphate ⇌ D-Mannose 6-phosphate  (cytosol)
   Genes: k141_378_88 or k141_504_14 or k141_646_34 or k141_713_7 or k141_83_130
   Rhea 11140, 11141; KEGG R01818; MetaNetX MNXR101729

175. 1-O-Methyl-Beta-D-glucuronidase
   H2O + 1-O-methyl-Beta-D-glucuronate → D-Glucuronate + Methanol  (cytosol)
   Genes: k141_381_98

176. Alcohol dehydrogenase (methanol), EC 1.1.1.244
   Methanol + Nicotinamide adenine dinucleotide ⇌ Formaldehyde + H+ + Nicotinamide adenine dinucleotide - reduced  (cytosol)
   Genes: k141_229_19 or k141_241_13 or k141_554_166 or k141_633_4
   Rhea 19401, 19402; KEGG R00605; MetaNetX MNXR95708

177. D-mannonate hydrolyase, EC 4.2.1.8
   D-Mannonate → 2-Dehydro-3-deoxy-D-gluconate + H2O  (cytosol)
   Genes: k141_135_7 or k141_267_143
   Rhea 20097, 20098; KEGG R05606; MetaNetX MNXR138624

178. 2-Oxobutanoate formate lyase, EC 2.3.1.54
   2-Oxobutanoate + Coenzyme A → Formate + Propanoyl-CoA  (cytosol)
   Genes: k141_393_30 or k141_413_38 or k141_76_9 or (k141_378_145 and k141_393_31) or (k141_393_154 and k141_604_17) or (k141_393_30 and k141_393_31) or (k141_604_17 and k141_76_10) or (k141_393_30 and k141_393_31 and k141_413_38)
   Rhea 28054, 28055; KEGG R06987; MetaNetX MNXR102135

179. Formyl-CoA Transferase, EC 2.8.3.16
   Formyl-CoA(4-) + Oxalate ⇌ Formate + Oxalyl-CoA  (cytosol)
   Genes: k141_406_110
   Rhea 16545, 16546; KEGG R07290; MetaNetX MNXR99616

180. Oxalyl-CoA decarboxylase, EC 4.1.1.8
   H+ + Oxalyl-CoA → CO2 + Formyl-CoA(4-)  (cytosol)
   Genes: k141_406_109
   Rhea 19333, 19334; KEGG R01908; MetaNetX MNXR102239

181. Phytase (periplasm)
   6 H2O + Myo-Inositol hexakisphosphate → Myo-Inositol + 6 Phosphate  (periplasm)
   Genes: k141_78_55
   MetaNetX MNXR102659

182. Propane-1,2-diol:NADP+ 1-oxidoreductase, EC 1.1.1
   H+ + D-Lactaldehyde + Nicotinamide adenine dinucleotide phosphate - reduced → (R)-Propane-1,2-diol + Nicotinamide adenine dinucleotide phosphate  (cytosol)
   Genes: k141_241_42 or k141_378_248
   MetaNetX MNXR103108

183. Phenylpropanoate Dioxygenase, EC 1.14.12.19
   H+ + Nicotinamide adenine dinucleotide - reduced + O2 + Phenylpropanoate → Cis-3-(3-carboxyethyl)-3,5-cyclohexadiene-1,2-diol + Nicotinamide adenine dinucleotide  (cytosol)
   Genes: k141_406_263 and k141_406_264 and k141_406_265 and k141_406_267
   Rhea 20357, 20358; MetaNetX MNXR103134

184. 2,3-dihydroxyphenylpropionate dehydrogenase, EC 1.3.1.87
   Cis-3-(3-carboxyethyl)-3,5-cyclohexadiene-1,2-diol + Nicotinamide adenine dinucleotide → 3-(2,3-Dihydroxyphenyl)propanoate + H+ + Nicotinamide adenine dinucleotide - reduced  (cytosol)
   Genes: k141_406_266
   Rhea 25062, 25063; MetaNetX MNXR97434

185. Ribose 5-phosphate phosphatase
   H2O + Alpha-D-Ribose 5-phosphate → Phosphate + D-Ribose  (periplasm)
   Genes: k141_409_83 or k141_552_10
   MetaNetX MNXR103410

186. L-rhamnose isomerase, EC 5.3.1.14
   L-Rhamnose ⇌ L-Rhamnulose  (cytosol)
   Genes: k141_231_55
   Rhea 23160, 23161; KEGG R02437; MetaNetX MNXR104038

187. Rhamnulokinase, EC 2.7.1.5
   ATP + L-Rhamnulose → ADP + H+ + L-Rhamnulose 1-phosphate  (cytosol)
   Genes: k141_231_56 or k141_277_10
   Rhea 20117, 20118; KEGG R03014; MetaNetX MNXR104039

188. Ribulose-5-Phosphate Phosphatase
   H2O + D-Ribulose 5-phosphate → Phosphate + D-Ribulose  (cytosol)
   Genes: k141_406_40

189. Sucrose hydrolyzing enzyme, EC 2.4.1.10, 2.4.1.4, 2.4.1.9, 3.2.1.10, 3.2.1.20, 3.2.1.26, 3.2.1.48
   H2O + Sucrose → D-Fructose + D-Glucose  (cytosol)
   Genes: k141_267_103 or k141_406_99
   KEGG R00801, R06087; MetaNetX MNXR104638

190. D Tagatose 1 phosphate kinase
   ATP + D-Tagatose-1-phosphate → ADP + 3 H+ + D-Tagatose 1,6-biphosphate  (cytosol)
   Genes: k141_554_175
   MetaNetX MNXR104664

191. L(+)-tartrate dehydratase, EC 4.2.1.32
   L-tartrate → H2O + Oxaloacetate  (cytosol)
   Genes: k141_378_197 and k141_378_198
   Rhea 15413, 15414; KEGG R00339; MetaNetX MNXR104718

192. Taurine dioxygenase, EC 1.14.11.17
   2-Oxoglutarate + O2 + Taurine → Aminoacetaldehyde + CO2 + H+ + Sulfite + Succinate  (cytosol)
   Genes: k141_241_4
   Rhea 15909, 15910; KEGG R05320; MetaNetX MNXR104730

193. Alpha,alpha-trehalase (periplasm), EC 3.2.1.28
   H2O + Trehalose → 2 D-Glucose  (periplasm)
   Genes: k141_615_76
   Rhea 20868, 20869; KEGG R00010, R06103; MetaNetX MNXR95163

194. UDP-N-acetyl-D-galactosamine pyrophosphohydrolase (periplasm), EC 3.6.1.45
   H2O + UDP-N-acetyl-D-galactosamine → N-Acetyl-D-galactosamine 1-phosphate + 2 H+ + UMP  (periplasm)
   Genes: k141_573_93
   MetaNetX MNXR105017

195. N-acetyl-D-galactosamine 1-phosphatase (periplasm), EC 3.1.3.10
   N-Acetyl-D-galactosamine 1-phosphate + H2O → N-Acetyl-D-galactosamine + Phosphate  (periplasm)
   MetaNetX MNXR95233

196. UDP-N-acetyl-D-glucosamine pyrophosphohydrolase (periplasm), EC 3.6.1.45
   H2O + UDP-N-acetyl-D-glucosamine → N-Acetyl-D-glucosamine 1-phosphate + 2 H+ + UMP  (periplasm)
   Genes: k141_573_93
   MetaNetX MNXR105020

197. UDPgalactose pyrophosphohydrolase, EC 3.6.1.45
   H2O + UDPgalactose → Alpha-D-Galactose 1-phosphate + 2 H+ + UMP  (periplasm)
   Genes: k141_573_93
   MetaNetX MNXR105060

198. D-galactose 1-phosphatase, EC 3.1.3.94
   Alpha-D-Galactose 1-phosphate + H2O → D-Galactose + Phosphate  (periplasm)
   Genes: k141_78_41
   Rhea 29315, 29316; KEGG R10622; MetaNetX MNXR99922

199. UDPglucose pyrophosphohydrolase, EC 3.6.1.45, 3.6.1.8, 3.6.1.9
   H2O + UDPglucose → D-Glucose 1-phosphate + 2 H+ + UMP  (periplasm)
   Genes: k141_573_93
   Rhea 29555, 29556; KEGG R00287; MetaNetX MNXR143430

200. UDP-D-glucuronate pyrophosphohydrolase (periplasm)
   H2O + UDP-D-glucuronate → D-Glucuronate 1-phosphate + 2 H+ + UMP  (periplasm)
   Genes: k141_573_93
   Rhea 29559, 29560; MetaNetX MNXR105055

201. Uridine hydrolase, EC 3.2.2.3
   H2O + Uridine → D-Ribose + Uracil  (cytosol)
   Genes: k141_120_107 or k141_475_113 or k141_591_37
   Rhea 15577, 15578; KEGG R01080; MetaNetX MNXR105161

202. Acyl-CoA dehydrogenase (pentanoyl-CoA)
   Flavin adenine dinucleotide oxidized + Pentanoyl-CoA ⇌ Flavin adenine dinucleotide reduced + Pent-2-enoyl-CoA  (cytosol)
   Genes: k141_120_97 or k141_241_118 or k141_403_3
   Rhea 43456, 43457; MetaNetX MNXR105196

203. Xylose isomerase, EC 5.3.1.5
   D-Xylose ⇌ D-Xylulose  (cytosol)
   Genes: k141_122_2 or k141_633_31
   Rhea 22816, 22817; KEGG R01432; MetaNetX MNXR105253

204. Xylulokinase, EC 2.7.1.17
   ATP + D-Xylulose → ADP + H+ + D-Xylulose 5-phosphate  (cytosol)
   Genes: k141_120_75 or k141_316_1 or k141_633_32
   Rhea 10964, 10965; KEGG R01639; MetaNetX MNXR105255

205. Gamma-glutamyl-gamma aminobutyric acid dehydrogenase, EC 1.2.1.-
   Gamma-glutamyl-gamma-butyraldehyde + H2O + Nicotinamide adenine dinucleotide phosphate ⇌ Gamma-glutamyl-gamma aminobutyric acid + 2 H+ + Nicotinamide adenine dinucleotide phosphate - reduced  (cytosol)
   Genes: k141_410_37
   Rhea 28410, 28411; KEGG R07418; MetaNetX MNXR100113

206. Gamma-glutamyl-gamma-aminobutyric acid hydrolase, EC 3.5.1.94
   Gamma-glutamyl-gamma aminobutyric acid + H2O → 4-Aminobutanoate + L-Glutamate  (cytosol)
   Genes: k141_410_39
   Rhea 19737, 19738; KEGG R07419; MetaNetX MNXR100114

207. Gamma glutamyl putrescine synthase, EC 6.3.1.11
   ATP + L-Glutamate + Putrescine → ADP + Gamma-glutamyl-putrescine + H+ + Phosphate  (cytosol)
   Genes: k141_410_40
   MetaNetX MNXR100132

208. Gamma glutamyl putrescine oxidase
   Gamma-glutamyl-putrescine + H2O + O2 → Gamma-glutamyl-gamma-butyraldehyde + Hydrogen peroxide + Ammonium  (cytosol)
   Genes: k141_410_36
   MetaNetX MNXR100131

Subsystem: Alternate Carbon Metabolism